One subsystem of AedesFastafaa_SEED_model (natJimenez/eukaryo_methods), a genome-scale metabolic model of an organism or community that the file does not name: 11 reactions.
The model file names no subsystems; reactions are grouped by the subsystem or pathway that their identifiers have in BiGG, VMH, KEGG or MetaCyc, so a group may be only a fragment of its pathway.

1. ATP thiamine diphosphotransferase, EC 2.7.6.2
   ATP + Thiamin → AMP + TPP + H+  (cytosol_0)
   Genes: unknown gene

2. ATP thiamine diphosphate phosphotransferase, EC 2.7.4.15, 2.7.6.2
   ATP + TPP ⇌ ADP + Thiamin triphosphate  (cytosol_0)
   Genes: unknown gene

3. Thiamin-triphosphate phosphohydrolase, EC 3.6.1.28
   H2O + Thiamin triphosphate → Phosphate + TPP + H+  (cytosol_0)
   Genes: unknown gene

4. thiamin monophosphate phosphohydrolase, EC 3.1.3.-, 3.1.3.100, 3.1.3.2
   Phosphate + Thiamin ⇌ H2O + Thiamine phosphate  (cytosol_0)
   Genes: unknown gene

5. thiamin monophosphate phosphohydrolase d0, EC 3.1.3.-, 3.1.3.100, 3.1.3.2
   Phosphate + Thiamin ⇌ H2O + Thiamine phosphate  (stroma_0)
   Genes: unknown gene

6. ATP:4-amino-5-hydroxymethyl-2-methylpyrimidine 5-phosphotransferase, EC 2.7.1.49
   ATP + Toxopyrimidine → ADP + H+ + 4-Amino-5-phosphomethyl-2-methylpyrimidine  (stroma_0)
   Genes: unknown gene

7. ATP:4-amino-2-methyl-5-phosphomethylpyrimidine phosphotransferase, EC 2.7.4.7
   ATP + H+ + 4-Amino-5-phosphomethyl-2-methylpyrimidine ⇌ ADP + 4-Amino-2-methyl-5-diphosphomethylpyrimidine  (stroma_0)
   Genes: unknown gene

8. 2 methyl 4 amino 5 hydroxymethylpyrimidine diphosphate 4 methyl 5 2 phosphoethyl thiazole 2 methyl 4 aminopyridine 5 methenyltransferase d0, EC 2.5.1.3
   4-Methyl-5--2-phosphoethyl-thiazole + 4-Amino-2-methyl-5-diphosphomethylpyrimidine → PPi + Thiamine phosphate  (stroma_0)
   Genes: unknown gene

9. thiC gene name d0, EC 4.1.99.17
   S-Adenosyl-L-methionine + AIR ⇌ Formate + L-Methionine + 2 H+ + CO + 4-Amino-5-phosphomethyl-2-methylpyrimidine + 5'-Deoxyadenosine  (stroma_0)
   Genes: unknown gene

10. ATP:4-methyl-5-(2-hydroxyethyl)-thiazole 2-phosphotransferase, EC 2.7.1.50
   ATP + 4-Methyl-5--2-hydroxyethyl-thiazole → ADP + H+ + 4-Methyl-5--2-phosphoethyl-thiazole  (cytosol_0)
   Genes: unknown gene

11. 1-Deoxy-D-xylulose-5-phosphate pyruvate-lyase (carboxylating), EC 2.2.1.7
   Pyruvate + H+ + Glyceraldehyde3-phosphate → CO2 + 1-deoxy-D-xylulose5-phosphate  (stroma_0)
   Genes: unknown gene

Subsystem: Thiamine metabolism